Glycolysis / Gluconeogenesis in Prevotella sp. CAG:1124 (metagenomic species pangenome msp_0568)
Subsystem of Gut microbiome atlas model msp_0568, a genome-scale metabolic model of Prevotella sp. CAG:1124 (metagenomic species pangenome msp_0568). It holds 17 reactions.
The model file names no subsystems; reactions are grouped by the subsystem or pathway that their identifiers have in BiGG, VMH, KEGG or MetaCyc, so a group may be only a fragment of its pathway.

- ATP + CoA + Acetate + H+ -> PPi + AMP + Acetyl-CoA in the cytosol. Acetate:CoA ligase (AMP-forming) (EC 6.2.1.1), no gene assigned.
- ATP + Oxaloacetate + H+ -> ADP + CO2 + Phosphoenolpyruvate in the cytosol. ATP:oxaloacetate carboxy-lyase (transphosphorylating) (EC 4.1.1.49), no gene assigned.
- ADP + Phosphoenolpyruvate -> ATP + Pyruvate in the cytosol. ATP:pyruvate O2-phosphotransferase (EC 2.7.1.40), no gene assigned.
- Pyruvate + TPP + H+ -> CO2 + 2-Hydroxyethyl-ThPP in the cytosol. pyruvate:thiamin diphosphate acetaldehydetransferase (EC 1.2.4.1, 2.2.1.6, 4.1.1.1), no gene assigned.
- CoA + Pyruvate + 2 Oxidizedferredoxin -> CO2 + Acetyl-CoA + 2 H+ + 2 Reducedferredoxin in the cytosol. pyruvate:ferredoxin 2-oxidoreductase (CoA-acetylating) (EC 1.2.7.1), no gene assigned.
- 2-Phospho-D-glycerate <-> H2O + Phosphoenolpyruvate in the cytosol. 2-Phospho-D-glycerate hydro-lyase (EC 4.2.1.11), no gene assigned.
- NADP + Ethanol <-> NADPH + H+ + Acetaldehyde in the cytosol. Ethanol:NADP+ oxidoreductase (EC 1.1.1.2, 1.1.1.71), no gene assigned.
- NAD + Ethanol <-> NADH + H+ + Acetaldehyde in the cytosol. Ethanol:NAD+ oxidoreductase (EC 1.1.1.1, 1.1.1.71), no gene assigned.
- Glucose-1-phosphate <-> D-glucose-6-phosphate in the cytosol. alpha-D-Glucose 1-phosphate 1,6-phosphomutase (EC 5.4.2.2, 5.4.2.5), no gene assigned.
- D-glucose-6-phosphate <-> beta-D-Glucose 6-phosphate in the cytosol. alpha-D-Glucose 6-phosphate ketol-isomerase (EC 5.1.3.15, 5.3.1.9), no gene assigned.
- beta-D-Glucose 6-phosphate <-> D-fructose-6-phosphate in the cytosol. beta-D-Glucose 6-phosphate ketol-isomerase (EC 5.3.1.9), no gene assigned.
- Glyceraldehyde3-phosphate <-> Glycerone-phosphate in the cytosol. D-Glyceraldehyde-3-phosphate ketol-isomerase (EC 5.3.1.1), no gene assigned.
- NAD + Phosphate + Glyceraldehyde3-phosphate <-> NADH + 1,3-Bisphospho-D-glycerate in the cytosol. D-Glyceraldehyde-3-phosphate:NAD+ oxidoreductase(phosphorylating) (EC 1.2.1.12, 1.2.1.13, 1.2.1.59), no gene assigned.
- ADP + 1,3-Bisphospho-D-glycerate -> ATP + H+ + 3-Phosphoglycerate in the cytosol. ATP:3-phospho-D-glycerate 1-phosphotransferase (EC 2.7.2.3), no gene assigned.
- 2-Phospho-D-glycerate <-> 3-Phosphoglycerate in the cytosol. 2-Phospho-D-glycerate 2,3-phosphomutase (EC 5.4.2.1, 5.4.2.4), no gene assigned.
- D-Glucose <-> beta-D-Glucose in the cytosol. alpha-D-Glucose 1-epimerase (EC 5.1.3.3), no gene assigned.
- ATP + beta-D-Glucose -> ADP + beta-D-Glucose 6-phosphate in the cytosol. ATP:D-glucose 6-phosphotransferase (EC 2.7.1.1, 2.7.1.2), no gene assigned.